A KEGG organism pathway
Organism: Flagellimonas sp. MMG031 (Prokaryotes > Bacteria > Bacteroidota > Flagellimonas)
Derived from the reference map by orthology, which does not show that the pathway is active here.
Only part of this genome's gene assignments is listed here.

## Reactions
Glutaryl-CoA => Crotonoyl-CoA. Glutaryl-CoA + FAD <=> FADH2 + Crotonoyl-CoA + CO2 (R02487, EC 1.3.8.6). Catalysed by glutaryl-CoA dehydrogenase: ABNE31_04950.

The pathway described above: Fatty acid degradation - Flagellimonas sp. MMG031
KEGG pathway fld00071
Class: Metabolism > Lipid metabolism
